One subsystem of 342451.11 (emmamglass/PATHGENN), a genome-scale metabolic model of Staphylococcus saprophyticus subsp. saprophyticus ATCC 15305 = NCTC 7292: 22 reactions and 25 genes.
The model file names no subsystems; reactions are grouped by the subsystem or pathway that their identifiers have in BiGG, VMH, KEGG or MetaCyc, so a group may be only a fragment of its pathway.
Identifiers like fpr:FP2_02770 are KEGG genes, often of other species, which seem to stand in for this genome's matching genes.

1. S-Adenosyl-L-Methionine:Cobalt-Precorrin-5B (C1)-Methyltransferase, EC 2.1.1.195
   S-Adenosyl-L-methionine + Cobalt-precorrin 5B <=> S-Adenosyl-homocysteine + Cobalt-precorrin 6 + H+  (cytosol)
   Genes: fpr:FP2_02770 or pth:PTH_0951

2. Uroporphyrinogen Methyltransferase, EC 2.1.1.107
   2 S-Adenosyl-L-methionine + UroporphyrinogenIII <=> Precorrin 2 + 2 S-Adenosyl-homocysteine + H+  (cytosol)
   Genes: vpn:A21D_01517 or ssp:SSP2406

3. S-Adenosyl-L-methionine:uroporphyrin-III C-methyltransferase, EC 1.3.1.76
   NAD + Precorrin 2 <=> NADH + 2 H+ + Sirohydrochlorin  (cytosol)
   Genes: ssp:SSP2404

4. Anaerobic Cobalt Chelatase, EC 4.99.1.3
   Co2+ + Sirohydrochlorin <=> Cobalt-precorrin 2 + 2 H+  (cytosol)
   Genes: kal:KALB_1452

5. Sirohydrochlorin Ferrochelatase, EC 4.99.1.4
   Sirohydrochlorin + Fe2+ <=> Siroheme + 2 H+  (cytosol)
   Genes: ssp:SSP2404 or ssp:SSP2405

6. precorrin-8X methylmutase, EC 5.4.1.2, 5.4.99.60
   Cobalt-precorrin 8 <=> Cobyrinate + H+  (cytosol)
   Genes: mic:Mic7113_1764

7. Precorrin 8X 11,12-methylmutase, EC 5.4.1.2, 5.4.99.61
   Precorrin 8 + 3 H+ <=> Hydrogenobyrinate  (cytosol)
   Genes: mic:Mic7113_1764

8. Ferroxidase, Iron Ii:Oxygen Oxidoreductase, EC 1.16.3.1
   4 Fe2+ + O2 + 4 H+ <=> 4 fe3 + 2 H2O  (cytosol)
   Genes: saci:Sinac_7157

9. RXN-10642, EC 4.1.1.37
   UroporphyrinogenI + 4 H+ => CoproporphyrinogenI + 4 CO2  (cytosol)
   Genes: ssp:SSP0965

10. Hydrogenobyrinic-Acid-A,C-Diamide:Cobalt Cobalt-Ligase (Adp-Forming), EC 6.6.1.2
   Hydrogenobyrinate diamide + H2O + ATP + Co2+ <=> Cob(II)yrinate diamide + ADP + Phosphate + 5 H+  (cytosol)
   Genes: meta:Y590_25770

11. alpha-ribazole 5-phosphate phosphatase, EC 3.1.3.73
   alpha-Ribazole 5'-phosphate + H2O => alpha-Ribazole + Phosphate  (cytosol)
   Genes: thep:DYI95_010310

12. (S)-4-Amino-5-oxopentanoate 4,5-aminomutase, EC 5.4.3.8
   L-Glutamate1-semialdehyde <=> 5-Aminolevulinate  (cytosol)
   Genes: ssp:SSP1097 or ssp:SSP0929

13. 5-Aminolevulinate hydro-lyase(adding 5-aminolevulinate and, EC 4.2.1.24
   2 5-Aminolevulinate => 2 H2O + H+ + Porphobilinogen  (cytosol)
   Genes: ssp:SSP1096

14. (4-[2-carboxyethyl]-3-[carboxymethyl]pyrrol-2-yl)methyltransferase (hydrolysing), EC 2.5.1.61, 4.3.1.8
   4 Porphobilinogen + H2O => 4 NH3 + Hydroxymethylbilane  (cytosol)
   Genes: ssp:SSP1094

15. Hydroxymethylbilane hydro-lyase(cyclizing), EC 4.2.1.75
   Hydroxymethylbilane <=> UroporphyrinogenIII + H2O  (cytosol)
   Genes: ssp:SSP1095

16. Uroporphyrinogen Iii Decarboxylase, EC 4.1.1.37
   4 H+ + UroporphyrinogenIII => CoproporphyrinogenIII + 4 CO2  (cytosol)
   Genes: ssp:SSP0965

17. Coproporphyrinogen-Iii:S-Adenosyl-L-Methionine Oxidoreductase(Decarboxylating), EC 1.3.98.3, 1.3.99.22
   2 S-Adenosyl-L-methionine + CoproporphyrinogenIII <=> ProtoporphyrinogenIX + 2 5'-Deoxyadenosine + 2 CO2 + 2 L-Methionine  (cytosol)
   Genes: bwh:A9C19_05950 or grl:LPB144_08830

18. Protoporphyrinogen Oxidase (Ppox), EC 1.3.3.4
   3 O2 + 2 ProtoporphyrinogenIX <=> 6 H2O + 2 Protoporphyrin  (cytosol)
   Genes: ssp:SSP0967

19. FCLT, EC 4.99.1.1
   Protoporphyrin + Fe2+ <=> Heme + 2 H+  (cytosol)
   Genes: ssp:SSP0966 or acij:JS278_00702

20. Heme O Biosynthesis, EC 2.5.1.-
   Heme + Farnesyldiphosphate + H2O <=> hemeO + PPi + H+  (cytosol)
   Genes: ssp:SSP1673

21. adenosylcobyric acid synthase (glutamine-hydrolysing), EC 6.3.5.10
   Adenosyl cobyrinate diamide + 4 H2O + 4 ATP + 4 L-Glutamine <=> Adenosylcobyric acid + 4 ADP + 4 Phosphate + 4 L-Glutamate + 4 H+  (cytosol)
   Genes: cst:CLOST_0955

22. adenosylcobinamide amidohydrolase, EC 3.5.1.90
   1-Aminopropan-2-ol + Adenosylcobyric acid <=> Adenosyl cobinamide + H2O  (cytosol)
   Genes: sesp:BN6_28070

Genes: kal:KALB_1452, fpr:FP2_02770, pth:PTH_0951, ssp:SSP1095, mic:Mic7113_1764, sesp:BN6_28070, saci:Sinac_7157, ssp:SSP0965, ssp:SSP1673, meta:Y590_25770, vpn:A21D_01517, ssp:SSP2406, ssp:SSP1094, thep:DYI95_010310, ssp:SSP0966, acij:JS278_00702, ssp:SSP1097, ssp:SSP0929, bwh:A9C19_05950, grl:LPB144_08830, ssp:SSP2404, ssp:SSP2405, ssp:SSP0967, cst:CLOST_0955, ssp:SSP1096

Subsystem: Porphyrin and chlorophyll metabolism